Membrane Lipid Metabolism in Blautia producta ATCC 27340 DSM 2950
Subsystem of EMBL GEMs Blautia producta ATCC 27340 DSM 2950, a genome-scale metabolic model of Blautia producta ATCC 27340 DSM 2950. It holds 45 reactions and 15 genes.
The model file names no subsystems; reactions are grouped by the subsystem or pathway that their identifiers have in BiGG, VMH, KEGG or MetaCyc, so a group may be only a fragment of its pathway.

- 2 Acetyl-CoA ⇌ Acetoacetyl-CoA + CoA in the cytosol. Acetyl-CoA C-acetyltransferase (EC 2.3.1.9), encoded by GXM18_RS14300 [WP_018594722_1] or GXM18_RS14455 [WP_018594753_1].
- Acetoacetyl-CoA + H+ + NADH ⇌ (S)-3-Hydroxybutanoyl-CoA + NAD+ in the cytosol. 3-hydroxyacyl-CoA dehydrogenase (acetoacetyl-CoA) (EC 1.1.1.35), encoded by GXM18_RS14445 [WP_018594751_1].
- (S)-3-Hydroxybutanoyl-CoA ⇌ Crotonoyl-CoA + H2O in the cytosol. 3-hydroxyacyl-CoA dehydratase (3-hydroxybutanoyl-CoA) (EC 4.2.1.55), encoded by GXM18_RS14450 [WP_026255410_1].
- Butanoyl-CoA + FAD ⇌ Crotonoyl-CoA + FADH2 in the cytosol. Acyl-CoA dehydrogenase (butanoyl-CoA) (EC 1.3.99.3), encoded by GXM18_RS14440 [WP_018594750_1].
- (S)-3-Hydroxybutanoyl-CoA + NAD+ → Acetoacetyl-CoA + H+ + NADH in the cytosol. 3-hydroxyacyl-CoA dehydrogenase (acetoacetyl-CoA) (EC 1.1.1.35), encoded by GXM18_RS20140 [WP_018595084_1].
- Acetyl-CoA + Butanoyl-CoA ⇌ 3-Oxohexanoyl-CoA + CoA in the cytosol. Acetyl-CoA C-acyltransferase (butanoyl-CoA) (r) (EC 2.3.1.9), encoded by GXM18_RS14455 [WP_018594753_1].
- 3-Oxohexanoyl-CoA + H+ + NADH ⇌ (S)-3-Hydroxyhexanoyl-CoA + NAD+ in the cytosol. 3-hydroxyacyl-CoA dehydrogenase (3-oxohexanoyl-CoA) (EC 1.1.1.35), encoded by GXM18_RS14445 [WP_018594751_1].
- (S)-3-Hydroxyhexanoyl-CoA ⇌ H2O + Trans-Hex-2-enoyl-CoA in the cytosol. 3-hydroxyacyl-CoA dehydratase (3-hydroxyhexanoyl-CoA) (EC 4.2.1.74), encoded by GXM18_RS14450 [WP_026255410_1].
- FAD + Hexanoyl-CoA (n-C6:0CoA) ⇌ FADH2 + Trans-Hex-2-enoyl-CoA in the cytosol. Acyl-CoA dehydrogenase (hexanoyl-CoA) (EC 1.3.99.3), encoded by GXM18_RS14440 [WP_018594750_1].
- (S)-3-Hydroxyhexanoyl-CoA + NAD+ → 3-Oxohexanoyl-CoA + H+ + NADH in the cytosol. 3-hydroxyacyl-CoA dehydrogenase (3-oxohexanoyl-CoA) (EC 1.1.1.35), encoded by GXM18_RS20140 [WP_018595084_1].
- Acetyl-CoA + ATP + Bicarbonate → ADP + H+ + Malonyl-CoA + Phosphate in the cytosol. Acetyl-CoA carboxylase (EC 6.4.1.2), encoded by GXM18_RS27690 [WP_018596563_1] and GXM18_RS27685 [WP_018596564_1] and accB [WP_018596566_1].
- Acyl carrier protein + Malonyl-CoA ⇌ CoA + Malonyl-[acyl-carrier protein] in the cytosol. Malonyl-CoA-ACP transacylase (EC 2.3.1.86), encoded by fabD [WP_018596749_1] or (fabD [WP_018596569_1] and acpP [WP_018597463_1]).
- Acetoacetyl-ACP + 16 H+ + 5 Malonyl-[acyl-carrier protein] + 11 NADPH → 5 Acyl carrier protein + 5 CO2 + 6 H2O + 11 NADP+ + Cis-tetradec-7-enoyl-[acyl-carrier protein] (n-C14:1) in the cytosol. Fatty acid biosynthesis (n-C14:1), no gene assigned.
- Acyl carrier protein + Acetyl-CoA ⇌ Acetyl-ACP + CoA in the cytosol. Acetyl-CoA ACP transacylase (EC 2.3.1.86), encoded by GXM18_RS08310 [WP_018594985_1] or fabF [WP_018596567_1] or GXM18_RS04540 [WP_018596751_1] or (GXM18_RS08310 [WP_018594985_1] and acpP [WP_018597463_1]).
- Acetyl-ACP + H+ + Malonyl-[acyl-carrier protein] → Acyl carrier protein + Acetoacetyl-ACP + CO2 in the cytosol. Beta-ketoacyl-ACP synthase (EC 2.3.1.86), encoded by GXM18_RS08310 [WP_018594985_1] or fabF [WP_018596567_1] or GXM18_RS04540 [WP_018596751_1].
- Acetyl-CoA + H+ + Malonyl-[acyl-carrier protein] → Acetoacetyl-ACP + CO2 + CoA in the cytosol. Beta-ketoacyl-ACP synthase (2) (EC 2.3.1.180), encoded by GXM18_RS08310 [WP_018594985_1] or fabF [WP_018596567_1].
- Dodecanoyl-ACP (n-C12:0ACP) + 2 H+ + Malonyl-[acyl-carrier protein] + NADPH → (R)-3-Hydroxytetradecanoyl-[acyl-carrier protein] + Acyl carrier protein + CO2 + NADP+ in the cytosol. 3-hydroxy-myristoyl-ACP synthesis, encoded by GXM18_RS16730 [WP_018594639_1] and GXM18_RS04540 [WP_018596751_1].
- H+ + Malonyl-[acyl-carrier protein] → Acetyl-ACP + CO2 in the cytosol. Malonyl-ACP decarboxylase (EC 4.1.1.87), encoded by GXM18_RS08310 [WP_018594985_1] or fabF [WP_018596567_1].
- FAD + Octanoyl-CoA (n-C8:0CoA) ⇌ FADH2 + Trans-Oct-2-enoyl-CoA in the cytosol. Acyl-CoA dehydrogenase (octanoyl-CoA) (EC 1.3.99.3), encoded by GXM18_RS14440 [WP_018594750_1].
- (S)-3-Hydroxyoctanoyl-CoA ⇌ H2O + Trans-Oct-2-enoyl-CoA in the cytosol. 3-hydroxyacyl-CoA dehydratase (3-hydroxyoctanoyl-CoA) (EC 4.2.1.74), encoded by GXM18_RS14450 [WP_026255410_1].
- Decanoyl-CoA (n-C10:0CoA) + FAD ⇌ Trans-Dec-2-enoyl-CoA + FADH2 in the cytosol. Acyl-CoA dehydrogenase (decanoyl-CoA) (EC 1.3.99.3), encoded by GXM18_RS14440 [WP_018594750_1].
- (S)-3-Hydroxydecanoyl-CoA ⇌ Trans-Dec-2-enoyl-CoA + H2O in the cytosol. 3-hydroxyacyl-CoA dehydratase (3-hydroxydecanoyl-CoA) (EC 4.2.1.74), encoded by GXM18_RS14450 [WP_026255410_1].
- Dodecanoyl-CoA (n-C12:0CoA) + FAD → Trans-Dodec-2-enoyl-CoA + FADH2 in the cytosol. Acyl-CoA dehydrogenase (dodecanoyl-CoA) (EC 1.3.99.3), encoded by GXM18_RS14440 [WP_018594750_1].
- (S)-3-Hydroxydodecanoyl-CoA ⇌ Trans-Dodec-2-enoyl-CoA + H2O in the cytosol. 3-hydroxyacyl-CoA dehydratase (3-hydroxydodecanoyl-CoA) (EC 4.2.1.74), encoded by GXM18_RS14450 [WP_026255410_1].
- FAD + Tetradecanoyl-CoA (n-C14:0CoA) ⇌ FADH2 + Trans-Tetradec-2-enoyl-CoA in the cytosol. Acyl-CoA dehydrogenase (tetradecanoyl-CoA) (EC 1.3.99.3), encoded by GXM18_RS14440 [WP_018594750_1].
- Tetradecenoyl-CoA (n-C14:1CoA) ⇌ Trans-Tetradec-2-enoyl-CoA in the cytosol. 3-cis-2-trans-enoyl-CoA isomerase (EC 5.3.3.8), encoded by GXM18_RS20140 [WP_018595084_1] or GXM18_RS14450 [WP_026255410_1].
- (S)-3-Hydroxytetradecanoyl-CoA ⇌ H2O + Trans-Tetradec-2-enoyl-CoA in the cytosol. 3-hydroxyacyl-CoA dehydratase (3-hydroxytetradecanoyl-CoA) (EC 4.2.1.74), encoded by GXM18_RS14450 [WP_026255410_1].
- FAD + Palmitoyl-CoA (n-C16:0CoA) ⇌ FADH2 + Trans-Hexadec-2-enoyl-CoA in the cytosol. Acyl-CoA dehydrogenase (hexadecanoyl-CoA) (EC 1.3.99.3), encoded by GXM18_RS14440 [WP_018594750_1].
- Hexadecenoyl-CoA (n-C16:1CoA) ⇌ Trans-Hexadec-2-enoyl-CoA in the cytosol. 3-cis-2-trans-enoyl-CoA isomerase (EC 5.3.3.8), encoded by GXM18_RS20140 [WP_018595084_1] or GXM18_RS14450 [WP_026255410_1].
- (S)-3-Hydroxyhexadecanoyl-CoA ⇌ H2O + Trans-Hexadec-2-enoyl-CoA in the cytosol. 3-hydroxyacyl-CoA dehydratase (3-hydroxyhexadecanoyl-CoA) (EC 4.2.1.74), encoded by GXM18_RS14450 [WP_026255410_1].
- FAD + Stearoyl-CoA (n-C18:0CoA) ⇌ FADH2 + Trans-Octadec-2-enoyl-CoA in the cytosol. Acyl-CoA dehydrogenase (octadecanoyl-CoA), encoded by GXM18_RS14440 [WP_018594750_1].
- Octadecenoyl-CoA (n-C18:1CoA) ⇌ Trans-Octadec-2-enoyl-CoA in the cytosol. 3-cis-2-trans-enoyl-CoA isomerase (EC 5.3.3.8), encoded by GXM18_RS20140 [WP_018595084_1] or GXM18_RS14450 [WP_026255410_1].
- (S)-3-Hydroxyoctadecanoyl-CoA ⇌ H2O + Trans-Octadec-2-enoyl-CoA in the cytosol. 3-hydroxyacyl-CoA dehydratase (3-hydroxyoctadecanoyl-CoA) (EC 4.2.1.134), encoded by GXM18_RS14450 [WP_026255410_1].
- 3-Oxooctanoyl-CoA + H+ + NADH ⇌ (S)-3-Hydroxyoctanoyl-CoA + NAD+ in the cytosol. 3-hydroxyacyl-CoA dehydrogenase (3-oxooctanoyl-CoA) (EC 1.1.1.35), encoded by GXM18_RS14445 [WP_018594751_1].
- (S)-3-Hydroxyoctanoyl-CoA + NAD+ → 3-Oxooctanoyl-CoA + H+ + NADH in the cytosol. 3-hydroxyacyl-CoA dehydrogenase (3-oxooctanoyl-CoA) (EC 1.1.1.35), encoded by GXM18_RS20140 [WP_018595084_1].
- 3-Oxodecanoyl-CoA + H+ + NADH ⇌ (S)-3-Hydroxydecanoyl-CoA + NAD+ in the cytosol. 3-hydroxyacyl-CoA dehydrogenase (3-oxodecanoyl-CoA) (EC 1.1.1.35), encoded by GXM18_RS14445 [WP_018594751_1].
- (S)-3-Hydroxydecanoyl-CoA + NAD+ → 3-Oxodecanoyl-CoA + H+ + NADH in the cytosol. 3-hydroxyacyl-CoA dehydrogenase (3-oxodecanoyl-CoA) (EC 1.1.1.35), encoded by GXM18_RS20140 [WP_018595084_1].
- 3-Oxododecanoyl-CoA + H+ + NADH ⇌ (S)-3-Hydroxydodecanoyl-CoA + NAD+ in the cytosol. 3-hydroxyacyl-CoA dehydrogenase (3-oxododecanoyl-CoA) (EC 1.1.1.35), encoded by GXM18_RS14445 [WP_018594751_1].
- (S)-3-Hydroxydodecanoyl-CoA + NAD+ → 3-Oxododecanoyl-CoA + H+ + NADH in the cytosol. 3-hydroxyacyl-CoA dehydrogenase (3-oxododecanoyl-CoA) (EC 1.1.1.35), encoded by GXM18_RS20140 [WP_018595084_1].
- 3-Oxotetradecanoyl-CoA + H+ + NADH ⇌ (S)-3-Hydroxytetradecanoyl-CoA + NAD+ in the cytosol. 3-hydroxyacyl-CoA dehydrogenase (3-oxotetradecanoyl-CoA) (EC 1.1.1.35), encoded by GXM18_RS14445 [WP_018594751_1].
- (S)-3-Hydroxytetradecanoyl-CoA + NAD+ → 3-Oxotetradecanoyl-CoA + H+ + NADH in the cytosol. 3-hydroxyacyl-CoA dehydrogenase (3-oxotetradecanoyl-CoA) (EC 1.1.1.35), encoded by GXM18_RS20140 [WP_018595084_1].
- 3-Oxohexadecanoyl-CoA + H+ + NADH ⇌ (S)-3-Hydroxyhexadecanoyl-CoA + NAD+ in the cytosol. 3-hydroxyacyl-CoA dehydrogenase (3-oxohexadecanoyl-CoA) (EC 1.1.1.35), encoded by GXM18_RS14445 [WP_018594751_1].
- (S)-3-Hydroxyhexadecanoyl-CoA + NAD+ → 3-Oxohexadecanoyl-CoA + H+ + NADH in the cytosol. 3-hydroxyacyl-CoA dehydrogenase (3-oxohexadecanoyl-CoA) (EC 1.1.1.35), encoded by GXM18_RS20140 [WP_018595084_1].
- 3-Oxooctadecanoyl-CoA + H+ + NADH ⇌ (S)-3-Hydroxyoctadecanoyl-CoA + NAD+ in the cytosol. 3-hydroxyacyl-CoA dehydrogenase (3-oxooctadecanoyl-CoA), peroxisomal (EC 1.1.1.35), encoded by GXM18_RS14445 [WP_018594751_1].
- (S)-3-Hydroxyoctadecanoyl-CoA + NAD+ → 3-Oxooctadecanoyl-CoA + H+ + NADH in the cytosol. 3-hydroxyacyl-CoA dehydrogenase (3-oxooctadecanoyl-CoA) (EC 1.1.1.35), encoded by GXM18_RS20140 [WP_018595084_1].

Genes: GXM18_RS14300, GXM18_RS14455, GXM18_RS27690, GXM18_RS27685, accB, GXM18_RS14440, GXM18_RS08310, fabF, GXM18_RS04540, acpP, GXM18_RS20140, GXM18_RS14450, GXM18_RS14445, GXM18_RS16730, fabD